A KEGG organism pathway
Organism: Mycobacterium tuberculosis RGTB327 (Prokaryotes > Bacteria > Actinomycetota > Mycobacterium)
The steps and any description are KEGG's general ones. This genome's genes are matched to them by orthology.

## Reaction sequence 1
Step 1: alpha-D-Glucose => alpha-D-Glucose 6-phosphate. ATP + alpha-D-Glucose <=> ADP + alpha-D-Glucose 6-phosphate (R01786, EC 2.7.1.2). Catalysed by glucokinase: MRGA327_04065. Alternatively: Polyphosphate + alpha-D-Glucose <=> Polyphosphate + alpha-D-Glucose 6-phosphate (R02189, EC 2.7.1.63). Catalysed by polyphosphate glucokinase: MRGA327_16575.
Step 2: alpha-D-Glucose 6-phosphate <=> D-Glucose 1-phosphate. D-Glucose 1-phosphate <=> alpha-D-Glucose 6-phosphate (R00959, EC 5.4.2.2). Catalysed by phosphoglucomutase: MRGA327_18865.
Step 3: D-Glucose 1-phosphate <=> UDP-glucose. UTP + D-Glucose 1-phosphate <=> Diphosphate + UDP-glucose (R00289, EC 2.7.7.9). Catalysed by UTP--glucose-1-phosphate uridylyltransferase: MRGA327_06240.

## Reaction sequence 2
Step 1: D-Fructose 6-phosphate => D-Glucosamine 6-phosphate. L-Glutamine + D-Fructose 6-phosphate <=> L-Glutamate + D-Glucosamine 6-phosphate (R00768, EC 2.6.1.16). Catalysed by glutamine---fructose-6-phosphate transaminase (isomerizing): MRGA327_21200.
Step 2: D-Glucosamine 6-phosphate <=> alpha-D-Glucosamine 1-phosphate. alpha-D-Glucosamine 1-phosphate <=> D-Glucosamine 6-phosphate (R02060, EC 5.4.2.10). Catalysed by phosphoglucosamine mutase: glmM (MRGA327_21235).
Step 3: alpha-D-Glucosamine 1-phosphate => N-Acetyl-alpha-D-glucosamine 1-phosphate. Acetyl-CoA + alpha-D-Glucosamine 1-phosphate <=> CoA + N-Acetyl-alpha-D-glucosamine 1-phosphate (R05332, EC 2.3.1.157). Catalysed by bifunctional UDP-N-acetylglucosamine pyrophosphorylase / glucosamine-1-phosphate N-acetyltransferase: glmU (MRGA327_06390).
Step 4: N-Acetyl-alpha-D-glucosamine 1-phosphate => UDP-N-acetyl-alpha-D-glucosamine. UTP + N-Acetyl-alpha-D-glucosamine 1-phosphate <=> Diphosphate + UDP-N-acetyl-alpha-D-glucosamine (R00416, EC 2.7.7.23). Catalysed by bifunctional UDP-N-acetylglucosamine pyrophosphorylase / glucosamine-1-phosphate N-acetyltransferase: glmU.

## Reaction sequence 3
Step 1: D-Fructose 6-phosphate <=> D-Mannose 6-phosphate. D-Mannose 6-phosphate <=> D-Fructose 6-phosphate (R00772, EC 5.3.1.8). Catalysed by mannose-6-phosphate isomerase: MRGA327_20040.
Step 2: D-Mannose 6-phosphate <=> D-Mannose 1-phosphate (R01818, EC 5.4.2.8). Catalysed by phosphomannomutase: manB (MRGA327_20050), MRGA327_20370.
Step 3: D-Mannose 1-phosphate <=> GDP-mannose. GTP + D-Mannose 1-phosphate <=> Diphosphate + GDP-mannose (R00885, EC 2.7.7.13). Catalysed by mannose-1-phosphate guanylyltransferase: MRGA327_20105.

## Reaction sequence 4
Step 1: alpha-D-Galactose => alpha-D-Galactose 1-phosphate. ATP + alpha-D-Galactose <=> ADP + alpha-D-Galactose 1-phosphate (R01092, EC 2.7.1.6). Catalysed by galactokinase: MRGA327_03885.
Step 2: alpha-D-Galactose 1-phosphate <=> UDP-alpha-D-galactose. UDP-glucose + alpha-D-Galactose 1-phosphate <=> D-Glucose 1-phosphate + UDP-alpha-D-galactose (R00955, EC 2.7.7.12). Catalysed by UDPglucose--hexose-1-phosphate uridylyltransferase: MRGA327_03875, MRGA327_03880.

## Further reactions
UDP-glucose => UDP-glucuronate. UDP-glucose + H2O + 2 NAD+ <=> UDP-glucuronate + 2 NADH + 2 H+ (R00286, EC 1.1.1.22). Catalysed by UDPglucose 6-dehydrogenase: MRGA327_02055.
UDP-glucose <=> UDP-alpha-D-galactose (R00291, EC 5.1.3.2). Catalysed by UDP-glucose 4-epimerase: MRGA327_03170.
N-Acetyl-D-glucosamine 6-phosphate => D-Glucosamine 6-phosphate. N-Acetyl-D-glucosamine 6-phosphate + H2O <=> D-Glucosamine 6-phosphate + Acetate (R02059, EC 3.5.1.25). Catalysed by N-acetylglucosamine-6-phosphate deacetylase: MRGA327_20545.
D-Glucose 1-phosphate <=> ADP-glucose. ATP + D-Glucose 1-phosphate <=> Diphosphate + ADP-glucose (R00948, EC 2.7.7.27). Catalysed by glucose-1-phosphate adenylyltransferase: glgC (MRGA327_07625).
D-Glucose 1-phosphate => dTDP-glucose. dTTP + D-Glucose 1-phosphate <=> Diphosphate + dTDP-glucose (R02328, EC 2.7.7.24). Catalysed by glucose-1-phosphate thymidylyltransferase: MRGA327_02115.

This pathway is Amino sugar and nucleotide sugar metabolism - Mycobacterium tuberculosis RGTB327.
KEGG pathway mtg00520
Class: Metabolism > Glycan biosynthesis and metabolism

## Modules complete in this genome
UDP-Glc biosynthesis, Glc => UDP-Glc (M00549)
UDP-Gal biosynthesis, Gal => UDP-Gal (M00554)
UDP-GlcNAc biosynthesis, prokaryotes, Fru-6P => UDP-GlcNAc (M00909)
GDP-Man biosynthesis, Fru-6P => GDP-Man (M01000)
